Propanoate metabolism in Bacillus atrophaeus (strain 1942)
Subsystem of Path2Models BMID000000140542, a genome-scale metabolic model of Bacillus atrophaeus (strain 1942). It holds 26 reactions and 34 genes.
The model assigns no subsystems; reactions are grouped by the KEGG pathway of their KEGG reaction, so a group may be only a fragment of its pathway. Arrows are two-way because the pipeline did not curate directions.

- H(+) + acetoacetate ⇌ CO(2) + acetone in the intracellular. Acetoacetate carboxy-lyase (acetone-forming) (EC 4.1.1.4), encoded by BATR1942_11245.
- CoA + NAD(+) + (S)-methylmalonate semialdehyde ⇌ NADH(2-) + CO(2) + propionyl-CoA(4-) in the intracellular. (S)-Methylmalonate semialdehyde:NAD+ oxidoreductase (CoA-propanoylating) (EC 1.2.1.27), encoded by BATR1942_02820 or BATR1942_17890.
- CoA + 3-oxopropanoate + NAD(+) ⇌ NADH(2-) + CO(2) + acetyl-CoA(4-) in the intracellular. 3-Oxopropanoate:NAD+ oxidoreductase (decarboxylating, CoA-acetylating) (EC 1.2.1.-, 1.2.1.18, 1.2.1.27), encoded by BATR1942_02820 or BATR1942_17890 or MetaCyc_GHTA_586_MONOMER or MetaCyc_GHTA_3593_MONOMER.
- CoA + acetoacetyl-CoA(4-) ⇌ 2 acetyl-CoA(4-) in the intracellular. Acetyl-CoA:acetyl-CoA C-acetyltransferase (EC 2.3.1.16, 2.3.1.9), encoded by BATR1942_10390.
- CO(2) + acetyl-CoA(4-) + NADPH ⇌ CoA + 3-oxopropanoate + NADP(+) in the intracellular. 3-Oxopropanoate:NADP+ oxidoreductase (decarboxylating, CoA-acetylating) (EC 1.2.1.-, 1.2.1.18), encoded by BATR1942_02820 or BATR1942_17890.
- 3-oxopropanoate + L-glutamate ⇌ beta-alanine zwitterion + 2-oxoglutarate in the intracellular. beta-alanine:2-oxoglutarate aminotransferase (EC 2.6.1.19, 2.6.1.55), encoded by BATR1942_19415 or BATR1942_20660 or MetaCyc_GHTA_4175_MONOMER.
- 3-oxopropanoate + L-alanine zwitterion ⇌ beta-alanine zwitterion + pyruvate in the intracellular. L-Alanine:3-oxopropanoate aminotransferase (EC 2.6.1.18), encoded by BATR1942_19415 or BATR1942_20660.
- pyruvate + succinate(2-) ⇌ (2S,3R)-3-hydroxybutane-1,2,3-tricarboxylate in the intracellular. (2S,3R)-3-hydroxybutane-1,2,3-tricarboxylate pyruvate-lyase (succinate-forming) (EC 4.1.3.30), encoded by BATR1942_10365 or MetaCyc_GHTA_2074_MONOMER.
- (2S,3R)-3-hydroxybutane-1,2,3-tricarboxylate ⇌ (Z)-but-2-ene-1,2,3-tricarboxylate + H2O in the intracellular. (2S,3R)-3-Hydroxybutane-1,2,3-tricarboxylate hydro-lyase (EC 4.2.1.99), encoded by MetaCyc_GHTA_1425_MONOMER.
- (2R,3S)-2-methylcitrate ⇌ (Z)-but-2-ene-1,2,3-tricarboxylate + H2O in the intracellular. 2-Hydroxybutane-1,2,3-tricarboxylate hydro-lyase (EC 4.2.1.79), encoded by BATR1942_10370.
- H(+) + malonyl-CoA(5-) + NADPH ⇌ CoA + 3-oxopropanoate + NADP(+) in the intracellular. 3-oxopropanoate:NADP+ oxidoreductase (CoA-malonylating) (EC 1.2.1.-, 1.2.1.18, 1.2.1.75), encoded by BATR1942_02820 or BATR1942_17890.
- H(+) + methylglyoxal + NADPH ⇌ hydroxyacetone + NADP(+) in the intracellular. R02528 (EC 1.1.1.-), encoded by MetaCyc_GHTA_2948_MONOMER.
- H(+) + malonyl-CoA(5-) + ADP + phosphate ⇌ acetyl-CoA(4-) + ATP + bicarbonate in the intracellular. Acetyl-CoA:carbon-dioxide ligase (ADP-forming) (EC 6.4.1.2), encoded by BATR1942_07170 or BATR1942_07175 or BATR1942_10485 or BATR1942_10490 or BATR1942_12385 or BATR1942_12390.
- H(+) + (S)-methylmalonyl-CoA(5-) + ADP + phosphate ⇌ ATP + bicarbonate + propionyl-CoA(4-) in the intracellular. Propanoyl-CoA:carbon-dioxide ligase (ADP-forming) (EC 6.4.1.3), encoded by BATR1942_10270.
- CoA + propanoyl phosphate ⇌ propionyl-CoA(4-) + phosphate in the intracellular. propanoyl-CoA:phosphate propanoyltransferase (EC 2.3.1.8, 2.3.1.n10), encoded by BATR1942_16795.
- H(+) + AMP + propionyl-CoA(4-) ⇌ CoA + propanoyl-AMP(1-) in the intracellular. Propionyladenylate:CoA propionyltransferase (EC 6.2.1.1, 6.2.1.17), encoded by BATR1942_12515 or BATR1942_12650.
- H(+) + ATP + propionate ⇌ diphosphate(3-) + propanoyl-AMP(1-) in the intracellular. ATP:propanoate adenylyltransferase (EC 2.8.3.1, 6.2.1.1, 6.2.1.17), encoded by BATR1942_12515 or BATR1942_12650.
- acetoacetate + acetyl-CoA(4-) ⇌ acetoacetyl-CoA(4-) + acetate in the intracellular. Acetoacetyl-CoA:acetate CoA-transferase (EC 2.8.3.8), encoded by BATR1942_08585.
- H(+) + NADH(2-) + (R)-methylmalonyl-CoA(5-) ⇌ CoA + NAD(+) + (S)-methylmalonate semialdehyde in the intracellular. 3-Oxopropanoate:NAD+ oxidoreductase (decarboxylating, CoA-acetylating) (EC 1.2.1.18), encoded by BATR1942_02820 or BATR1942_17890.
- H(+) + NADH(2-) + 2-oxobutanoate ⇌ 2-hydroxybutyrate + NAD(+) in the intracellular. 2-Hydroxybutyrate:NAD+ oxidoreductase (EC 1.1.1.27), encoded by BATR1942_20165.
- (R)-methylmalonyl-CoA(5-) ⇌ (S)-methylmalonyl-CoA(5-) in the intracellular. Methylmalonyl-CoA epimerase (EC 5.1.99.1), encoded by BATR1942_10275 or BATR1942_17580.
- methylglyoxal + phosphate ⇌ glycerone phosphate in the intracellular. glycerone-phosphate phosphate-lyase (methylglyoxal-forming) (EC 4.2.3.3), encoded by BATR1942_09105 or MetaCyc_GHTA_1822_MONOMER.
- ATP + propionate ⇌ propanoyl phosphate + ADP in the intracellular. ATP:propanoate phosphotransferase (EC 2.7.2.1, 2.7.2.15), encoded by BATR1942_12470.
- H(+) + CoA + 3-hydroxypropanoate ⇌ 3-hydroxypropanoyl-CoA(4-) + H2O in the intracellular. R03158 (EC 3.1.2.4), encoded by MetaCyc_GHTA_588_MONOMER.
- ADP + phosphate + succinyl-CoA(5-) ⇌ CoA + succinate(2-) + ATP in the intracellular. Succinate:CoA ligase (ADP-forming) (EC 6.2.1.4, 6.2.1.5), encoded by BATR1942_05840 or BATR1942_05845.
- H(+) + CoA + succinate(2-) + GTP ⇌ GDP(2-) + phosphate + succinyl-CoA(5-) in the intracellular. Succinate:CoA ligase (GDP-forming) (EC 6.2.1.4), encoded by BATR1942_05840 or BATR1942_05845.

Genes: BATR1942_05840, BATR1942_05845, BATR1942_10390, BATR1942_11245, BATR1942_10275, BATR1942_17580, BATR1942_10270, BATR1942_02820, BATR1942_17890, MetaCyc_GHTA_586_MONOMER, MetaCyc_GHTA_3593_MONOMER, BATR1942_19415, BATR1942_20660, MetaCyc_GHTA_4175_MONOMER, BATR1942_09105, MetaCyc_GHTA_1822_MONOMER, BATR1942_07170, BATR1942_07175, BATR1942_10485, BATR1942_10490, BATR1942_12385, BATR1942_12390, BATR1942_16795, BATR1942_10370, BATR1942_12515, BATR1942_12650, BATR1942_12470, BATR1942_10365, MetaCyc_GHTA_2074_MONOMER, BATR1942_08585, BATR1942_20165, MetaCyc_GHTA_2948_MONOMER, MetaCyc_GHTA_588_MONOMER, MetaCyc_GHTA_1425_MONOMER